Histidine metabolism in Rhodococcus erythropolis (strain PR4 / NBRC 100887)
Subsystem of Path2Models BMID000000141990, a genome-scale metabolic model of Rhodococcus erythropolis (strain PR4 / NBRC 100887). It holds 21 reactions and 41 genes.
The model assigns no subsystems; reactions are grouped by the KEGG pathway of their KEGG reaction, so a group may be only a fragment of its pathway. Arrows are two-way because the pipeline did not curate directions.

1. 4-imidazolone-5-propanoate:oxygen oxidoreductase, EC 1.14.13.-, 1.17.3.2
   H2O + dioxygen + 4-Imidazolone-5-propanoate ⇌ hydrogen peroxide + hydantoin-5-propionate  (intracellular)
   Genes: RER_37180

2. 4-imidazolone-5-propanoate amidohydrolase, EC 3.5.2.7
   H(+) + H2O + 4-Imidazolone-5-propanoate ⇌ H(+) + N-formimidoyl-L-glutamate(1-)  (intracellular)
   Genes: RER_51350 or MetaCyc_GHDE_5206_MONOMER

3. N-Formimino-L-glutamate formiminohydrolase, EC 3.5.3.8
   H2O + N-formimidoyl-L-glutamate(1-) ⇌ formamide + L-glutamate  (intracellular)
   Genes: RER_51360 or MetaCyc_GHDE_5207_MONOMER

4. 5-Amino-2-oxopentanoate:2-oxoglutarate aminotransferase, EC 2.6.1.9
   3-(imidazol-4-yl)-2-oxopropyl phosphate(2-) + L-glutamate ⇌ L-histidinol phosphate(1-) + 2-oxoglutarate  (intracellular)
   Genes: RER_03130 or RER_34510 or RER_36610 or MetaCyc_GHDE_3492_MONOMER

5. R00270
   H(+) + H2O + 4-oxoglutaramate ⇌ H(+) + NH4(+) + 2-oxoglutarate  (intracellular)

6. L-histidine ammonia-lyase (urocanate-forming), EC 4.3.1.3
   NH4(+) + trans-urocanate ⇌ L-histidine zwitterion  (intracellular)
   Genes: RER_51300 or MetaCyc_GHDE_5201_MONOMER

7. L-histidinal:NAD+ oxidoreductase, EC 1.1.1.23
   H2O + L-histidinal + NAD(+) ⇌ 2 H(+) + NADH(2-) + L-histidine zwitterion  (intracellular)
   Genes: RER_34520 or MetaCyc_GHDE_3493_MONOMER

8. S-adenosyl-L-methionine:L-histidine N-methyltransferase, EC 2.1.1.-
   H(+) + S-adenosyl-L-homocysteine + N(pros)-methyl-L-histidine ⇌ L-histidine zwitterion + S-adenosyl-L-methionine  (intracellular)
   Genes: RER_26160 or RER_28310 or RER_46210

9. Imidazole acetaldehyde:NAD+ oxidoreductase, EC 1.2.1.3
   2 H(+) + NADH(2-) + imidazole-4-acetate ⇌ imidazole-4-acetaldehyde + H2O + NAD(+)  (intracellular)
   Genes: RER_18100 or RER_21070 or RER_33820 or RER_55650 or pREL1_0258 or MetaCyc_GHDE_1833_MONOMER

10. L-Histidinol:NAD+ oxidoreductase, EC 1.1.1.23
   H(+) + NADH(2-) + L-histidinal ⇌ L-histidinol(1+) + NAD(+)  (intracellular)
   Genes: RER_34520 or MetaCyc_GHDE_3493_MONOMER

11. L-Histidinol-phosphate phosphohydrolase, EC 3.1.3.15
   L-histidinol(1+) + phosphate ⇌ L-histidinol phosphate(1-) + H2O  (intracellular)
   Genes: RER_23050 or MetaCyc_GHDE_2328_MONOMER

12. N-Methylhistamine:oxygen oxidoreductase (deaminating) (copper-containing), EC 1.4.3.4
   H2O + N(tele)-methylhistaminium + dioxygen ⇌ NH4(+) + hydrogen peroxide + 1-methylimidazole-4-acetaldehyde  (intracellular)
   Genes: RER_12600

13. R04558, EC 2.4.2.-, 4.1.3.-
   H(+) + D-erythro-1-(imidazol-4-yl)glycerol 3-phosphate(2-) + 5-amino-1-(5-phospho-D-ribosyl)imidazole-4-carboxamide(2-) + L-glutamate ⇌ 5-[(5-phospho-1-deoxy-D-ribulos-1-ylimino)methylamino]-1-(5-phospho-D-ribosyl)imidazole-4-carboxamide + L-glutamine zwitterion  (intracellular)
   Genes: RER_34430 or RER_34470 or MetaCyc_GHDE_3484_MONOMER or MetaCyc_GHDE_3488_MONOMER

14. N-(5'-Phospho-D-ribosylformimino)-5-amino-1- (5''-phospho-D-ribosyl)-4-imidazolecarboxamide ketol-isomerase, EC 5.3.1.16
   1-(5-phospho-D-ribosyl)-5-[(5-phospho-D-ribosylamino)methylideneamino]imidazole-4-carboxamide(4-) ⇌ 5-[(5-phospho-1-deoxy-D-ribulos-1-ylimino)methylamino]-1-(5-phospho-D-ribosyl)imidazole-4-carboxamide  (intracellular)
   Genes: RER_34450 or MetaCyc_GHDE_3486_MONOMER

15. 5-Formiminotetrahydrofolate:L-glutamate N-formiminotransferase, EC 2.1.2.5, 4.3.1.4
   L-glutamate + 5-formimidoyltetrahydrofolate(2-) ⇌ N-formimidoyl-L-glutamate(1-) + (6S)-5,6,7,8-tetrahydrofolate  (intracellular)
   Genes: RER_51360

16. 4,5-Dihydro-4-oxo-5-imidazolepropanoate hydro-lyase, EC 4.2.1.49
   H(+) + 4-Imidazolone-5-propanoate ⇌ H(+) + H2O + trans-urocanate  (intracellular)
   Genes: RER_51340 or MetaCyc_GHDE_5205_MONOMER

17. 1-(5-phospho-D-ribosyl)-ATP:diphosphate phospho-alpha-D-ribosyl-transferase, EC 2.4.2.17
   ATP + 5-phosphoribosyl diphosphate ⇌ diphosphate(3-) + 1-(5-phospho-D-ribosyl)-ATP  (intracellular)
   Genes: RER_31840 or MetaCyc_GHDE_3218_MONOMER

18. Phosphoribosyl-ATP pyrophosphohydrolase, EC 3.6.1.31
   H(+) + diphosphate(3-) + 1-(5-phosphoribosyl)-5'-AMP ⇌ 1-(5-phospho-D-ribosyl)-ATP + H2O  (intracellular)
   Genes: RER_31850 or MetaCyc_GHDE_3219_MONOMER

19. D-erythro-1-(Imidazol-4-yl)glycerol 3-phosphate hydro-lyase, EC 4.2.1.19
   3-(imidazol-4-yl)-2-oxopropyl phosphate(2-) + H2O ⇌ D-erythro-1-(imidazol-4-yl)glycerol 3-phosphate(2-)  (intracellular)
   Genes: RER_34500 or MetaCyc_GHDE_3491_MONOMER

20. 1-(5-phospho-D-ribosyl)-AMP 1,6-hydrolase, EC 3.5.4.19
   1-(5-phospho-D-ribosyl)-5-[(5-phospho-D-ribosylamino)methylideneamino]imidazole-4-carboxamide(4-) ⇌ 1-(5-phosphoribosyl)-5'-AMP + H2O  (intracellular)
   Genes: RER_34390 or MetaCyc_GHDE_3480_MONOMER

21. R04282
   H(+) + H2O + 4-Imidazolone-5-propanoate ⇌ H(+) + formyl-isoglutamine  (intracellular)